Cardiolipin Biosynthesis CL(10:0/i-14:0/23:0/25:0) (SMP0604093)

Organism: Rattus norvegicus
Category: Metabolite Pathway / Metabolic
Propagated by homology from SMP0181177

Summary:
Cardiolipin (CL) is an important component of the inner mitochondrial membrane where it constitutes about 20% of the total lipid composition. It is essential for the optimal function of numerous enzymes that are involved in mitochondrial energy metabolism (Wikipedia). Cardiolipin biosynthesis occurs mainly in the mitochondria, but there also exists an alternative synthesis route for CDP-diacylglycerol that takes place in the endoplasmic reticulum. This second route may supplement this pathway. All membrane-localized enzymes are coloured dark green in the image. First, dihydroxyacetone phosphate (or glycerone phosphate) from glycolysis is used by the cytosolic enzyme glycerol-3-phosphate dehydrogenase [NAD(+)] to synthesize sn-glycerol 3-phosphate. Second, the mitochondrial outer membrane enzyme glycerol-3-phosphate acyltransferase esterifies an acyl-group to the sn-1 position of sn-glycerol 3-phosphate to form 1-acyl-sn-glycerol 3-phosphate (lysophosphatidic acid or LPA). Third, the enzyme 1-acyl-sn-glycerol-3-phosphate acyltransferase converts LPA into phosphatidic acid (PA or 1,2-diacyl-sn-glycerol 3-phosphate) by esterifying an acyl-group to the sn-2 position of the glycerol backbone. PA is then transferred to the inner mitochondrial membrane to continue cardiolipin synthesis. Fourth, magnesium-dependent phosphatidate cytidylyltransferase catalyzes the conversion of PA into CDP-diacylglycerol. Fifth, CDP-diacylglycerol--glycerol-3-phosphate 3-phosphatidyltransferase synthesizes phosphatidylglycerophosphate (PGP). Sixth, phosphatidylglycerophosphatase and protein-tyrosine phosphatase dephosphorylates PGP to form phosphatidylglycerol (PG). Last, cardiolipin synthase catalyzes the synthesis of cardiolipin by transferring a phosphatidyl group from a second CDP-diacylglycerol to PG. It requires a divalent metal cation cofactor.

References:
PMID 15057822, PMID 22673903, PMID 15489334, PMID 15632090